Sphingolipid metabolism - Aquimarina sp. AD1
KEGG pathway aqa00600
Organism: Aquimarina sp. AD1 (Prokaryotes > Bacteria > Bacteroidota > Aquimarina)
Genes are placed on KEGG's reference pathway by orthology. The organism may not use every step.
Class: Metabolism > Lipid metabolism

Reactions
* 3-Dehydrosphinganine => Sphinganine. Sphinganine + NADP+ <=> 3-Dehydrosphinganine + NADPH + H+ (R02978, EC 1.1.1.102). Catalysed by 3-dehydrosphinganine reductase: D1815_08600.
* Lactosylceramide => Glucosylceramide. Lactosylceramide + H2O <=> Glucosylceramide + D-Galactose (R03355, EC 3.2.1.23). Catalysed by beta-galactosidase: D1815_13685, D1815_18640.
* Gangliotriaosylceramide-II3 sulfate => Lactosylceramide sulfate. Gangliotriaosylceramide-II3 sulfate + H2O <=> Lactosylceramide sulfate + N-Acetyl-D-galactosamine (R12963, EC 3.2.1.52). Catalysed by hexosaminidase: D1815_19905.
* Globoside => alpha-D-Galactosyl-(1->4)-beta-D-galactosyl-(1->4)-beta-D-glucosyl-(1<->1)-ceramide. alpha-D-Galactosyl-(1->4)-beta-D-galactosyl-(1->4)-beta-D-glucosyl-(1<->1)-ceramide + N-Acetyl-D-galactosamine <=> Globoside + H2O (R04184, EC 3.2.1.52). Catalysed by hexosaminidase: D1815_19905.
* N-Acetyl-D-galactosaminyl-(N-acetylneuraminyl)-D-galactosyl-D-glucosylceramide => GM3. N-Acetyl-D-galactosaminyl-(N-acetylneuraminyl)-D-galactosyl-D-glucosylceramide + H2O <=> GM3 + N-Acetyl-D-galactosamine (R04586, EC 3.2.1.52). Catalysed by hexosaminidase: D1815_19905.
* GA2 => Lactosylceramide. GA2 + H2O <=> Lactosylceramide + N-Acetyl-D-galactosamine (R03492, EC 3.2.1.52). Catalysed by hexosaminidase: D1815_19905.
